The Consensus Genome-Scale Metabolic Model of Yeast (hongzhonglu/digital_cell_course): Dipeptidases
Organism: Saccharomyces cerevisiae S288C
10 reactions and 2 genes.

- H2O + Met-Ala ⇌ L-methionine + L-alanine in the vacuole. Methionine aminopeptidase 2 (MAP 2) (MetAP 2) (EC 3.4.11.18) (Peptidase M), encoded by MAP2 [YBL091C] or MAP1 [YLR244C]. added after new annotation (PR #142)
- H2O + Gly-Met → L-methionine + L-glycine in the vacuole. dipeptidase (EC 3.4.13.18), no gene assigned. added after the Biolog update (PR #149); rhea:37323;Gly-Met_N Source
- H2O + Ala-Asp → L-aspartate + L-alanine in the vacuole. dipeptidase (EC 3.4.13.18), no gene assigned. added after the Biolog update (PR #149); rhea:37267;Ala-Asp_N Source
- H2O + Ala-Glu → L-glutamate + L-alanine in the vacuole. L-alanyl-gamma-L-glutamate peptidase (EC 3.4.13.18), no gene assigned. added after the Biolog update (PR #149); rhea:29335;Ala-Glu_N Source
- H2O + Ala-Gln → L-glutamine + L-alanine in the vacuole. cytosol nonspecific dipeptidase (EC 3.4.13.18), no gene assigned. added after the Biolog update (PR #149); rhea:37275;Ala-Gln_N Source
- H2O + Ala-His → L-histidine + L-alanine in the vacuole. Cytosol non-specific dipeptidase (EC 3.4.13.18), no gene assigned. added after the Biolog update (PR #149); rhea:37283;Ala-His_N Source
- H2O + Ala-Thr → L-alanine + L-threonine in the vacuole. Cytosol non-specific dipeptidase (EC 3.4.13.18), no gene assigned. added after the Biolog update (PR #149); rhea:37299;Ala-Thr_N Source
- H2O + Gly-Asn → L-asparagine + L-glycine in the vacuole. Cytosol non-specific dipeptidase (EC 3.4.13.18), no gene assigned. added after the Biolog update (PR #149); rhea:37307;Gly-Asn_N Source
- H2O + Gly-Gln → L-glutamine + L-glycine in the vacuole. Cytosol non-specific dipeptidase (EC 3.4.13.18), no gene assigned. added after the Biolog update (PR #149); rhea:37315;Gly-Gln_N Source
- H2O + Gly-Glu → L-glutamate + L-glycine in the vacuole. cytosol nonspecific dipeptidase (EC 3.4.13.18), no gene assigned. added after the Biolog update (PR #149); rhea:36463;Gly-Glu_N Source